erythritol biosynthesis II in an organism or community that the file does not name
Subsystem of R_gnavus (DriesClose/Validation-PaRMMoSaHN), a genome-scale metabolic model of an organism or community that the file does not name. It holds 4 reactions and 4 genes.

reaction | equation | compartment | EC | gene rule | PMID
Ethanol:NADP+ oxidoreductase | NADP + Ethanol <-> H+ + NADPH + Acetaldehyde | cytosol | 1.1.1.2 | BPNJPA_10250 | -
Glycerol:NADP+ oxidoreductase | NADP + Glycerol <-> H+ + NADPH + D-Glyceraldehyde | cytosol | 1.1.1.21, 1.1.1.139 | BPNJPA_00280 or BPNJPA_09320 or BPNJPA_10250 or BPNJPA_12300 | -
indole-3-ethanol:NADP+ oxidoreductase | NADP + Tryptophol <-> H+ + NADPH + Indoleacetaldehyde | cytosol | 1.1.1.2 | BPNJPA_10250 | -
6-Hydroxyhexanoate:NADP+ oxidoreductase | NADP + 6-Hydroxyhexanoate <-> H+ + NADPH + 6-Oxohexanoate | cytosol | 1.1.1.2 | BPNJPA_10250 | -

Genes: BPNJPA_10250, BPNJPA_00280, BPNJPA_09320, BPNJPA_12300